MetaCyc:UMP biosynthesis I in an organism or community that the file does not name
Subsystem of Model Exported from COBRA Toolbox (emilpaulitz/PCM), a genome-scale metabolic model of an organism or community that the file does not name. It holds 4 reactions and 6 genes.

1. CBP synthase, EC 6.3.5.5
   H2O, water + 2 Adenosine 5-triphosphate + Glutamine + Bicarbonate -> 2 Adenosine 5-diphosphate + Orthophosphate + Glutamate + 2 H+, proton + Carbamoyl phosphate  (chloroplast)
   Genes: lcl_NW_006239492.1_prot_XP_006365761.2_34658 and At3g27740

2. orotidine-5'-phosphate:diphosphate phospho-alpha-D-ribosyl-transferase, EC 2.4.2.10
   Diphosphate, Pyrophosphate + Orotidine 5'-phosphate <-> 2 H+, proton + 5-Phosphoribosyl 1-pyrophosphate + Orotate  (chloroplast)
   Genes: Potri.003G198500 or Potri.001G026300
   Note: Evidence and GPR from Uniprot or BRENDA

3. carbamoyl-phosphate:L-aspartate carbamoyltransferase, EC 2.1.3.2
   Aspartate + Carbamoyl phosphate -> Orthophosphate + H+, proton + N-Carbamoyl-L-aspartate  (chloroplast)
   Genes: LOC102596994 or lcl_NW_006239054.1_prot_XP_006350935.1_16066

4. orotidine-5'-phosphate carboxy-lyase (UMP-forming), EC 4.1.1.23
   Orotidine 5'-phosphate -> CO2, carbon dioxide + 2 H+, proton + Uridine 5-phosphate  (chloroplast)
   Genes: Potri.003G198500 or Potri.001G026300
   Note: Evidence and GPR from Uniprot or BRENDA